Lactobacillus crispatus strain UMNLC15 (Tjmoutinho/Lactobacillus): Pyrimidine metabolism
Organism: Lactobacillus crispatus
36 reactions and 34 genes.
The model file names no subsystems; reactions are grouped by the subsystem or pathway that their identifiers have in BiGG, VMH, KEGG or MetaCyc, so a group may be only a fragment of its pathway.

1. ATP:CMP phosphotransferase (rxn00364_c), EC 2.7.4.14, 2.7.4.25
   ATP + CMP + H+ <-> ADP + CDP  (cytosol)
   Genes: 47770__SBML_DOTPSBML_DOT__peg_._376

2. 2'-Deoxycytidine diphosphate:oxidized-thioredoxin 2'-oxidoreductase (rxn06076_c), EC 1.17.4.1
   CDP + trdrd -> H2O + dCDP + trdox  (cytosol)
   Genes: 47770__SBML_DOTPSBML_DOT__peg_._1193 and 47770__SBML_DOTPSBML_DOT__peg_._1194

3. ATP:dCMP phosphotransferase (rxn01219_c), EC 2.7.4.14, 2.7.4.25
   ATP + H+ + dCMP <-> ADP + dCDP  (cytosol)
   Genes: 47770__SBML_DOTPSBML_DOT__peg_._376

4. NADPH:oxidized-thioredoxin oxidoreductase (rxn05289_c), EC 1.6.4.5, 1.8.1.9
   NADPH + H+ + trdox <-> NADP + trdrd  (cytosol)
   Genes: 47770__SBML_DOTPSBML_DOT__peg_._1513 or 47770__SBML_DOTPSBML_DOT__peg_._242

5. 2'-Deoxyuridine 5'-triphosphate:oxydized-thioredoxin 2'-oxidoreductase (rxn05235_c), EC 1.17.4.2
   CTP + trdrd -> H2O + dCTP + trdox  (cytosol)
   Genes: 47770__SBML_DOTPSBML_DOT__peg_._460

6. 2'-Deoxyuridine 5'-triphosphate:oxydized-thioredoxin 2'-oxidoreductase (rxn05236_c), EC 1.17.4.2
   UTP + trdrd -> H2O + dUTP + trdox  (cytosol)
   Genes: 47770__SBML_DOTPSBML_DOT__peg_._460

7. dUTP nucleotidohydrolase (rxn01519_c), EC 3.6.1.19, 3.6.1.23
   H2O + dUTP -> PPi + 2 H+ + dUMP  (cytosol)
   Genes: 47770__SBML_DOTPSBML_DOT__peg_._2085 or 47770__SBML_DOTPSBML_DOT__peg_._1757

8. ATP:deoxyuridine 5'-phosphotransferase (rxn01518_c), EC 2.7.1.21
   ATP + Deoxyuridine <-> ADP + H+ + dUMP  (cytosol)
   Genes: 47770__SBML_DOTPSBML_DOT__peg_._917

9. ATP:dUMP phosphotransferase (rxn01517_c), EC 2.7.4.4, 2.7.4.9
   ATP + H+ + dUMP <-> ADP + dUDP  (cytosol)
   Genes: 47770__SBML_DOTPSBML_DOT__peg_._749

10. 5,10-Methylenetetrahydrofolate:dUMP C-methyltransferase (rxn01520_c), EC 2.1.1.45
   5-10-Methylenetetrahydrofolate + dUMP -> dTMP + Dihydrofolate  (cytosol)
   Genes: 47770__SBML_DOTPSBML_DOT__peg_._1696

11. ATP:thymidine 5'-phosphotransferase (rxn01143_c), EC 2.7.1.21
   ATP + Thymidine <-> ADP + H+ + dTMP  (cytosol)
   Genes: 47770__SBML_DOTPSBML_DOT__peg_._917

12. ATP:dTMP phosphotransferase (rxn01513_c), EC 2.7.4.12, 2.7.4.13, 2.7.4.9
   ATP + H+ + dTMP <-> ADP + dTDP  (cytosol)
   Genes: 47770__SBML_DOTPSBML_DOT__peg_._1460

13. 2'-Deoxyuridine 5'-diphosphate:oxidized-thioredoxin 2'-oxidoreductase (rxn06075_c), EC 1.17.4.1
   UDP + trdrd -> H2O + dUDP + trdox  (cytosol)
   Genes: 47770__SBML_DOTPSBML_DOT__peg_._1193 and 47770__SBML_DOTPSBML_DOT__peg_._1194

14. dCMP aminohydrolase (rxn01217_c), EC 3.5.4.12
   H2O + H+ + dCMP -> NH3 + dUMP  (cytosol)
   Genes: 47770__SBML_DOTPSBML_DOT__peg_._43

15. Orotidine-5'-phosphate:diphosphate phospho-alpha-D-ribosyl-transferase (rxn01362_c), EC 2.4.2.10
   PRPP + Orotate -> PPi + H+ + Orotidylic acid  (cytosol)
   Genes: 47770__SBML_DOTPSBML_DOT__peg_._707

16. orotidine-5'-phosphate carboxy-lyase (UMP-forming) (rxn00710_c), EC 4.1.1.23
   H+ + Orotidylic acid -> CO2 + UMP  (cytosol)
   Genes: 47770__SBML_DOTPSBML_DOT__peg_._708

17. GTP:uridine 5'-phosphotransferase (rxn00713_c), EC 2.7.1.48
   GTP + Uridine <-> GDP + H+ + UMP  (cytosol)
   Genes: 47770__SBML_DOTPSBML_DOT__peg_._1330

18. ATP:UMP phosphotransferase (rxn00119_c), EC 2.7.4.14, 2.7.4.22, 2.7.4.4
   ATP + H+ + UMP <-> ADP + UDP  (cytosol)
   Genes: 47770__SBML_DOTPSBML_DOT__peg_._2059 or 47770__SBML_DOTPSBML_DOT__peg_._749

19. ATP:uridine 5'-phosphotransferase (rxn00709_c), EC 2.7.1.48
   ATP + Uridine <-> ADP + H+ + UMP  (cytosol)
   Genes: 47770__SBML_DOTPSBML_DOT__peg_._1330

20. ITP:uridine 5'-phosphotransferase (rxn00715_c), EC 2.7.1.48
   ITP + Uridine <-> H+ + IDP + UMP  (cytosol)
   Genes: 47770__SBML_DOTPSBML_DOT__peg_._1330

21. ITP:cytidine 5'-phosphotransferase (rxn00707_c), EC 2.7.1.48
   ITP + Cytidine <-> CMP + H+ + IDP  (cytosol)
   Genes: 47770__SBML_DOTPSBML_DOT__peg_._376

22. (S)-Dihydroorotate amidohydrolase (rxn01465_c), EC 3.5.2.3
   H2O + S-Dihydroorotate <-> H+ + N-Carbamoyl-L-aspartate  (cytosol)
   Genes: 47770__SBML_DOTPSBML_DOT__peg_._712

23. GTP:cytidine 5'-phosphotransferase (rxn00369_c), EC 2.7.1.-, 2.7.1.48
   GTP + Cytidine <-> GDP + CMP + H+  (cytosol)
   Genes: 47770__SBML_DOTPSBML_DOT__peg_._1330

24. 2',3'-Cyclic CMP 3'-nucleotidohydrolase (rxn02762_c), EC 3.1.4.16
   H2O + 2',3'-Cyclic CMP -> H+ + 3'-CMP  (cytosol)
   Genes: 47770__SBML_DOTPSBML_DOT__peg_._389

25. 2',3'-Cyclic UMP 3'-nucleotidohydrolase (rxn02522_c), EC 3.1.4.16
   H2O + 2',3'-Cyclic UMP -> H+ + 3'-UMP  (cytosol)
   Genes: 47770__SBML_DOTPSBML_DOT__peg_._389

26. UTP:L-glutamine amido-ligase (ADP-forming) (rxn00412_c), EC 6.3.4.2
   H2O + ATP + L-Glutamine + UTP -> ADP + Phosphate + L-Glutamate + CTP + 2 H+  (cytosol)
   Genes: 47770__SBML_DOTPSBML_DOT__peg_._61

27. UTP:ammonia ligase(ADP-forming) (rxn00410_c), EC 6.3.4.2
   ATP + NH3 + UTP <-> ADP + Phosphate + CTP + 2 H+  (cytosol)
   Genes: 47770__SBML_DOTPSBML_DOT__peg_._61

28. hydrogen-carbonate:L-glutamine amido-ligase (ADP-forming, carbamate-phosphorylating) (rxn00414_c), EC 6.3.5.5
   H2O + 2 ATP + L-Glutamine + H2CO3 -> 2 ADP + Phosphate + L-Glutamate + 2 H+ + Carbamoylphosphate  (cytosol)
   Genes: (47770__SBML_DOTPSBML_DOT__peg_._713 or 47770__SBML_DOTPSBML_DOT__peg_._833) and (47770__SBML_DOTPSBML_DOT__peg_._714 or 47770__SBML_DOTPSBML_DOT__peg_._832)

29. Carbamoyl-phosphate:L-aspartate carbamoyltransferase (rxn01018_c), EC 2.1.3.2
   L-Aspartate + Carbamoylphosphate -> Phosphate + H+ + N-Carbamoyl-L-aspartate  (cytosol)
   Genes: 47770__SBML_DOTPSBML_DOT__peg_._711

30. ATP:cytidine 5'-phosphotransferase (rxn00365_c), EC 2.7.1.-, 2.7.1.213, 2.7.1.48
   ATP + Cytidine <-> ADP + CMP + H+  (cytosol)
   Genes: 47770__SBML_DOTPSBML_DOT__peg_._1330

31. UTP:cytidine 5'-phosphotransferase (rxn00368_c), EC 2.7.1.48
   UTP + Cytidine <-> UDP + CMP + H+  (cytosol)
   Genes: 47770__SBML_DOTPSBML_DOT__peg_._1330

32. Deoxycytidine aminohydrolase (rxn01800_c), EC 3.5.4.14, 3.5.4.5
   H2O + H+ + Deoxycytidine -> NH3 + Deoxyuridine  (cytosol)
   Genes: 47770__SBML_DOTPSBML_DOT__peg_._742

33. Cytidine aminohydrolase (rxn01368_c), EC 3.5.4.5
   H2O + H+ + Cytidine -> NH3 + Uridine  (cytosol)
   Genes: 47770__SBML_DOTPSBML_DOT__peg_._742

34. Uridine:phosphate alpha-D-ribosyltransferase (rxn01366_c), EC 2.4.2.2, 2.4.2.3
   Phosphate + Uridine <-> Uracil + Ribose 1-phosphate  (cytosol)
   Genes: 47770__SBML_DOTPSBML_DOT__peg_._1036 or 47770__SBML_DOTPSBML_DOT__peg_._1037

35. uracil hydro-lyase (adding D-ribose 5-phosphate;pseudouridine-5'-phosphate-forming) (rxn00776_c), EC 3.2.-.-, 4.2.1.70
   Uracil + ribose-5-phosphate -> H2O + Pseudouridine 5'-phosphate  (cytosol)
   Genes: 47770__SBML_DOTPSBML_DOT__peg_._379 and 47770__SBML_DOTPSBML_DOT__peg_._834 and 47770__SBML_DOTPSBML_DOT__peg_._958

36. UMP:diphosphate phospho-alpha-D-ribosyltransferase (rxn00711_c), EC 2.4.2.9
   Uracil + PRPP -> PPi + H+ + UMP  (cytosol)
   Genes: (47770__SBML_DOTPSBML_DOT__peg_._1350 or 47770__SBML_DOTPSBML_DOT__peg_._710) and 47770__SBML_DOTPSBML_DOT__peg_._921

Genes: 47770__SBML_DOTPSBML_DOT__peg_._376, 47770__SBML_DOTPSBML_DOT__peg_._460, 47770__SBML_DOTPSBML_DOT__peg_._708, 47770__SBML_DOTPSBML_DOT__peg_._43, 47770__SBML_DOTPSBML_DOT__peg_._707, 47770__SBML_DOTPSBML_DOT__peg_._712, 47770__SBML_DOTPSBML_DOT__peg_._1330, 47770__SBML_DOTPSBML_DOT__peg_._389, 47770__SBML_DOTPSBML_DOT__peg_._917, 47770__SBML_DOTPSBML_DOT__peg_._379, 47770__SBML_DOTPSBML_DOT__peg_._834, 47770__SBML_DOTPSBML_DOT__peg_._958, 47770__SBML_DOTPSBML_DOT__peg_._1350, 47770__SBML_DOTPSBML_DOT__peg_._710, 47770__SBML_DOTPSBML_DOT__peg_._921, 47770__SBML_DOTPSBML_DOT__peg_._61, 47770__SBML_DOTPSBML_DOT__peg_._711, 47770__SBML_DOTPSBML_DOT__peg_._713, 47770__SBML_DOTPSBML_DOT__peg_._833, 47770__SBML_DOTPSBML_DOT__peg_._714, 47770__SBML_DOTPSBML_DOT__peg_._832, 47770__SBML_DOTPSBML_DOT__peg_._1036, 47770__SBML_DOTPSBML_DOT__peg_._1037, 47770__SBML_DOTPSBML_DOT__peg_._749, 47770__SBML_DOTPSBML_DOT__peg_._742, 47770__SBML_DOTPSBML_DOT__peg_._1193, 47770__SBML_DOTPSBML_DOT__peg_._1194, 47770__SBML_DOTPSBML_DOT__peg_._2059, 47770__SBML_DOTPSBML_DOT__peg_._2085, 47770__SBML_DOTPSBML_DOT__peg_._1757, 47770__SBML_DOTPSBML_DOT__peg_._1460, 47770__SBML_DOTPSBML_DOT__peg_._1513, 47770__SBML_DOTPSBML_DOT__peg_._242, 47770__SBML_DOTPSBML_DOT__peg_._1696